A KEGG organism pathway
Organism: Alteromonas ulvae (Prokaryotes > Bacteria > other Gammaproteobacteria > Alteromonas)
The steps and any description are KEGG's general ones. This genome's genes are matched to them by orthology.
Only part of this genome's gene assignments is listed here.

Reaction sequence 1
1. ADP => dADP. dADP + Thioredoxin disulfide + H2O <=> Thioredoxin + ADP (R02017, EC 1.17.4.1). Catalysed by ribonucleoside-diphosphate reductase alpha chain: nrdA (ACOJR9_10215); ribonucleoside-diphosphate reductase beta chain: nrdB (ACOJR9_10220).
2. dADP <=> dATP. ATP + dADP <=> ADP + dATP (R01137, EC 2.7.4.6). Catalysed by nucleoside-diphosphate kinase: ndk (ACOJR9_13165).
3. New starting compound: GDP => dGDP. dGDP + Thioredoxin disulfide + H2O <=> GDP + Thioredoxin (R02019, EC 1.17.4.1). Catalysed by ribonucleoside-diphosphate reductase alpha chain: nrdA; ribonucleoside-diphosphate reductase beta chain: nrdB.
4. dGDP <=> dGTP. ATP + dGDP <=> ADP + dGTP (R01857, EC 2.7.4.6). Catalysed by nucleoside-diphosphate kinase: ndk.
5. New starting compound: CDP => dCDP. dCDP + Thioredoxin disulfide + H2O <=> Thioredoxin + CDP (R02024, EC 1.17.4.1). Catalysed by ribonucleoside-diphosphate reductase alpha chain: nrdA; ribonucleoside-diphosphate reductase beta chain: nrdB.
6. dCDP <=> dCTP. ATP + dCDP <=> ADP + dCTP (R02326, EC 2.7.4.6). Catalysed by nucleoside-diphosphate kinase: ndk.
7. New starting compound: UDP <=> dUDP. dUDP + Thioredoxin disulfide + H2O <=> Thioredoxin + UDP (R02018, EC 1.17.4.1). Catalysed by ribonucleoside-diphosphate reductase alpha chain: nrdA; ribonucleoside-diphosphate reductase beta chain: nrdB.
8. dUDP <=> dUTP. ATP + dUDP <=> ADP + dUTP (R02331, EC 2.7.4.6). Catalysed by nucleoside-diphosphate kinase: ndk.

Reaction sequence 2
1. IMP => Xanthosine 5'-phosphate. IMP + NAD+ + H2O <=> Xanthosine 5'-phosphate + NADH + H+ (R01130, EC 1.1.1.205). Catalysed by IMP dehydrogenase: guaB (ACOJR9_13110).
2. Xanthosine 5'-phosphate => GMP. ATP + Xanthosine 5'-phosphate + Ammonia <=> AMP + Diphosphate + GMP (R01230, EC 6.3.5.2). Catalysed by GMP synthase (glutamine-hydrolysing): guaA (ACOJR9_13105). Alternatively: ATP + Xanthosine 5'-phosphate + L-Glutamine + H2O <=> AMP + Diphosphate + GMP + L-Glutamate (R01231, EC 6.3.5.2). Catalysed by GMP synthase (glutamine-hydrolysing): guaA.
3. GMP <=> GDP. ATP + GMP <=> ADP + GDP (R00332, EC 2.7.4.8). Catalysed by guanylate kinase: gmk (ACOJR9_01030).
4. GDP <=> GTP. ATP + GDP <=> ADP + GTP (R00330, EC 2.7.4.6). Catalysed by nucleoside-diphosphate kinase: ndk.

Reaction sequence 3
1. UMP <=> UDP. ATP + UMP <=> ADP + UDP (R00158, EC 2.7.4.22). Catalysed by uridylate kinase: pyrH (ACOJR9_04800).
2. UDP <=> UTP. ATP + UDP <=> ADP + UTP (R00156, EC 2.7.4.6). Catalysed by nucleoside-diphosphate kinase: ndk.
3. UTP => CTP. ATP + UTP + Ammonia <=> ADP + Orthophosphate + CTP (R00571, EC 6.3.4.2). Catalysed by CTP synthase: ACOJR9_04540. Alternatively: ATP + UTP + L-Glutamine + H2O <=> ADP + Orthophosphate + CTP + L-Glutamate (R00573, EC 6.3.4.2). Catalysed by CTP synthase: ACOJR9_04540.
4. CTP <=> CDP. ATP + CDP <=> ADP + CTP (R00570, EC 2.7.4.6). Catalysed by nucleoside-diphosphate kinase: ndk.

Reaction sequence 4
1. IMP => N6-(1,2-Dicarboxyethyl)-AMP. GTP + IMP + L-Aspartate <=> GDP + Orthophosphate + N6-(1,2-Dicarboxyethyl)-AMP (R01135, EC 6.3.4.4). Catalysed by adenylosuccinate synthase: ACOJR9_02400.
2. N6-(1,2-Dicarboxyethyl)-AMP => AMP. N6-(1,2-Dicarboxyethyl)-AMP <=> Fumarate + AMP (R01083, EC 4.3.2.2). Catalysed by adenylosuccinate lyase: purB (ACOJR9_10755).
3. AMP <=> ADP. ATP + AMP <=> 2 ADP (R00127, EC 2.7.4.3). Catalysed by adenylate kinase: adk (ACOJR9_12520).
4. ADP <=> ATP. ATP + NDP <=> ADP + Nucleoside triphosphate (R00331, EC 2.7.4.6). Catalysed by nucleoside-diphosphate kinase: ndk.

Reaction sequence 5
1. GMP => Guanosine. GMP + H2O <=> Guanosine + Orthophosphate (R01227, EC 3.1.3.-). Catalysed by GMP/IMP 5'-nucleotidase: yrfG (ACOJR9_18350).
2. Guanosine <=> Guanine. Guanosine + Orthophosphate <=> Guanine + alpha-D-Ribose 1-phosphate (R02147, EC 2.4.2.1). Catalysed by purine-nucleoside/S-methyl-5'-thioadenosine phosphorylase / adenosine deaminase: pgeF (ACOJR9_12635); purine/pyrimidine-nucleoside phosphorylase: ACOJR9_05280.
3. Guanine => Xanthine. Guanine + H2O <=> Xanthine + Ammonia (R01676, EC 3.5.4.3). Catalysed by guanine deaminase: guaD (ACOJR9_07725).
4. Xanthine => Urate. Xanthine + NAD+ + H2O <=> Urate + NADH + H+ (R02103, EC 1.17.1.4). Catalysed by xanthine dehydrogenase small subunit: xdhA (ACOJR9_07750); xanthine dehydrogenase large subunit: xdhB (ACOJR9_07745).

Reaction sequence 6 (genes listed for only part of it)
1. UDP <=> dUDP. Reaction R02018 (nrdA, nrdB), as in step 7 of reaction sequence 1.
2. dUDP <=> dUTP. Reaction R02331 (ndk), as in step 8 of reaction sequence 1.
3. dUTP => dUMP. Reaction R02100.
4. dUMP => dTMP. dUMP + 5,10-Methylenetetrahydrofolate <=> Dihydrofolate + dTMP (R02101, EC 2.1.1.45). Catalysed by thymidylate synthase: ACOJR9_00785, ACOJR9_03055.
5. dTMP => dTDP. ATP + dTMP <=> ADP + dTDP (R02094, EC 2.7.4.9). Catalysed by dTMP kinase: tmk (ACOJR9_08550).
6. dTDP <=> dTTP. ATP + dTDP <=> ADP + dTTP (R02093, EC 2.7.4.6). Catalysed by nucleoside-diphosphate kinase: ndk.

Reaction sequence 7 (genes listed for only part of it)
1. AMP => IMP. Reaction R00181.
2. IMP => Inosine. IMP + H2O <=> Inosine + Orthophosphate (R01126, EC 3.1.3.-). Catalysed by GMP/IMP 5'-nucleotidase: yrfG.
3. From the substrate of step 1: AMP => Adenosine. Reaction R00183.
4. Adenosine => Inosine. Adenosine + H2O <=> Inosine + Ammonia (R01560, EC 3.5.4.4). Catalysed by adenosine deaminase: ACOJR9_04250; purine-nucleoside/S-methyl-5'-thioadenosine phosphorylase / adenosine deaminase: pgeF.
5. Inosine <=> Hypoxanthine. Inosine + Orthophosphate <=> Hypoxanthine + alpha-D-Ribose 1-phosphate (R01863, EC 2.4.2.1). Catalysed by purine-nucleoside/S-methyl-5'-thioadenosine phosphorylase / adenosine deaminase: pgeF; purine/pyrimidine-nucleoside phosphorylase: ACOJR9_05280.
6. Hypoxanthine => Xanthine. Hypoxanthine + NAD+ + H2O <=> Xanthine + NADH + H+ (R01768, EC 1.17.1.4). Catalysed by xanthine dehydrogenase small subunit: xdhA; xanthine dehydrogenase large subunit: xdhB.
7. Xanthine => Urate. Reaction R02103 (xdhA, xdhB), as in step 4 of reaction sequence 5.

Further reactions
AMP => Adenine. AMP + H2O <=> Adenine + D-Ribose 5-phosphate (R00182, EC 3.2.2.4). Catalysed by pyrimidine/purine-5'-nucleotide nucleosidase: ppnN (ACOJR9_04710).
Adenine <=> AMP. AMP + Diphosphate <=> Adenine + 5-Phospho-alpha-D-ribose 1-diphosphate (R00190, EC 2.4.2.7). Catalysed by adenine phosphoribosyltransferase: apt (ACOJR9_12555).
Adenine => Hypoxanthine. Adenine + H2O <=> Hypoxanthine + Ammonia (R01244, EC 3.5.4.2). Catalysed by adenine deaminase: ACOJR9_07775.
dGTP => Deoxyguanosine. dGTP + H2O <=> Deoxyguanosine + Triphosphate (R01856, EC 3.1.5.1). Catalysed by dGTPase: ACOJR9_08615.
dGMP => Deoxyguanosine. dGMP + H2O <=> Deoxyguanosine + Orthophosphate (R01968, EC 3.1.3.89). Catalysed by 5'-deoxynucleotidase: yfbR (ACOJR9_08620).
dGMP <=> dGDP. ATP + dGMP <=> ADP + dGDP (R02090, EC 2.7.4.8). Catalysed by guanylate kinase: gmk.
CMP => Cytosine. CMP + H2O <=> Cytosine + D-Ribose 5-phosphate (R00510, EC 3.2.2.10). Catalysed by pyrimidine/purine-5'-nucleotide nucleosidase: ppnN.
Uracil => UMP. UMP + Diphosphate <=> Uracil + 5-Phospho-alpha-D-ribose 1-diphosphate (R00966, EC 2.4.2.9). Catalysed by uracil phosphoribosyltransferase: upp (ACOJR9_13840).
Uridine => UMP. ATP + Uridine <=> ADP + UMP (R00964, EC 2.7.1.48). Catalysed by uridine kinase: udk (ACOJR9_16200).
UMP => Uracil. UMP + H2O <=> Uracil + D-Ribose 5-phosphate (R12955, EC 3.2.2.10). Catalysed by pyrimidine/purine-5'-nucleotide nucleosidase: ppnN.
Uridine => UMP. GTP + Uridine <=> GDP + UMP (R00968, EC 2.7.1.48). Catalysed by uridine kinase: udk.
Uridine <=> Uracil. Uridine + Orthophosphate <=> Uracil + alpha-D-Ribose 1-phosphate (R01876, EC 2.4.2.2). Catalysed by purine/pyrimidine-nucleoside phosphorylase: ACOJR9_05280.
Cytidine => CMP. ATP + Cytidine <=> ADP + CMP (R00513, EC 2.7.1.48). Catalysed by uridine kinase: udk.
CMP <=> CDP. ATP + CMP <=> ADP + CDP (R00512, EC 2.7.4.25). Catalysed by CMP/dCMP kinase: cmk (ACOJR9_10190).
Cytidine => CMP. GTP + Cytidine <=> GDP + CMP (R00517, EC 2.7.1.48). Catalysed by uridine kinase: udk.
Cytidine => Uridine. Cytidine + H2O <=> Uridine + Ammonia (R01878, EC 3.5.4.5). Catalysed by cytidine deaminase: cdd (ACOJR9_08985).
Cytidine <=> Cytosine. Cytidine + Orthophosphate <=> Cytosine + alpha-D-Ribose 1-phosphate (R02296, EC 2.4.2.2). Catalysed by purine/pyrimidine-nucleoside phosphorylase: ACOJR9_05280.
dUMP => dUDP. ATP + dUMP <=> ADP + dUDP (R02098, EC 2.7.4.9). Catalysed by dTMP kinase: tmk.
dUMP => Deoxyuridine. dUMP + H2O <=> Deoxyuridine + Orthophosphate (R02102, EC 3.1.3.89). Catalysed by 5'-deoxynucleotidase: yfbR.
Deoxyuridine => dUMP. ATP + Deoxyuridine <=> ADP + dUMP (R02099, EC 2.7.1.21). Catalysed by thymidine kinase: ACOJR9_13830.
dCMP => Deoxycytidine. dCMP + H2O <=> Deoxycytidine + Orthophosphate (R01664, EC 3.1.3.89). Catalysed by 5'-deoxynucleotidase: yfbR.
dCMP <=> dCDP. ATP + dCMP <=> ADP + dCDP (R01665, EC 2.7.4.25). Catalysed by CMP/dCMP kinase: cmk.
Deoxycytidine => Deoxyuridine. Deoxycytidine + H2O <=> Deoxyuridine + Ammonia (R02485, EC 3.5.4.5). Catalysed by cytidine deaminase: cdd.
dCTP => dUTP. dCTP + H2O <=> dUTP + Ammonia (R02325, EC 3.5.4.13). Catalysed by dCTP deaminase: dcd (ACOJR9_11945).
dTMP => Thymidine. dTMP + H2O <=> Thymidine + Orthophosphate (R01569, EC 3.1.3.89). Catalysed by 5'-deoxynucleotidase: yfbR.
Thymidine => dTMP. ATP + Thymidine <=> ADP + dTMP (R01567, EC 2.7.1.21). Catalysed by thymidine kinase: ACOJR9_13830.
dTMP => Thymine. dTMP + H2O <=> Thymine + 2-Deoxy-D-ribose 1-phosphate (R12956, EC 3.2.2.10). Catalysed by pyrimidine/purine-5'-nucleotide nucleosidase: ppnN.
Thymidine <=> Thymine. Thymidine + Orthophosphate <=> Thymine + 2-Deoxy-D-ribose 1-phosphate (R01570, EC 2.4.2.2). Catalysed by purine/pyrimidine-nucleoside phosphorylase: ACOJR9_05280.
dTTP => dTMP. dTTP + H2O <=> dTMP + Diphosphate (R11323, EC 3.6.1.9). Catalysed by nucleoside triphosphate diphosphatase: mazG (ACOJR9_03690).
Adenosine <=> Adenine. Adenosine + Orthophosphate <=> Adenine + alpha-D-Ribose 1-phosphate (R01561, EC 2.4.2.1). Catalysed by purine-nucleoside/S-methyl-5'-thioadenosine phosphorylase / adenosine deaminase: pgeF; purine/pyrimidine-nucleoside phosphorylase: ACOJR9_05280.
Xanthosine <=> Xanthine. Xanthosine + Orthophosphate <=> Xanthine + alpha-D-Ribose 1-phosphate (R02297, EC 2.4.2.1). Catalysed by purine/pyrimidine-nucleoside phosphorylase: ACOJR9_05280.
ATP => AMP. ATP + H2O <=> AMP + Diphosphate (R00087, EC 3.6.1.9). Catalysed by nucleoside triphosphate diphosphatase: mazG.
GTP => GMP. GTP + H2O <=> GMP + Diphosphate (R00426, EC 3.6.1.9). Catalysed by nucleoside triphosphate diphosphatase: mazG.
UTP => UMP. UTP + H2O <=> UMP + Diphosphate (R00662, EC 3.6.1.9). Catalysed by nucleoside triphosphate diphosphatase: mazG.
CTP => CMP. CTP + H2O <=> CMP + Diphosphate (R00515, EC 3.6.1.9). Catalysed by nucleoside triphosphate diphosphatase: mazG.
XTP => Xanthosine 5'-phosphate. XTP + H2O <=> Xanthosine 5'-phosphate + Diphosphate (R02720, EC 3.6.1.66). Catalysed by XTP/dITP diphosphohydrolase: rdgB (ACOJR9_04460).
dIDP <=> dITP. ATP + dIDP <=> ADP + dITP (R03530, EC 2.7.4.6). Catalysed by nucleoside-diphosphate kinase: ndk.
dITP => 2'-Deoxyinosine 5'-phosphate. dITP + H2O <=> 2'-Deoxyinosine 5'-phosphate + Diphosphate (R03531, EC 3.6.1.66). Catalysed by XTP/dITP diphosphohydrolase: rdgB.
2'-Deoxyinosine 5'-phosphate => Deoxyinosine. 2'-Deoxyinosine 5'-phosphate + H2O <=> Deoxyinosine + Orthophosphate (R12958, EC 3.1.3.89). Catalysed by 5'-deoxynucleotidase: yfbR.
XTP => XDP. XTP + H2O <=> XDP + Orthophosphate (R12589, EC 3.6.1.73). Catalysed by inosine/xanthosine triphosphatase: yjjX (ACOJR9_18345).
ITP => IDP. ITP + H2O <=> IDP + Orthophosphate (R00719, EC 3.6.1.73). Catalysed by inosine/xanthosine triphosphatase: yjjX.
IDP <=> ITP. ATP + IDP <=> ADP + ITP (R00722, EC 2.7.4.6). Catalysed by nucleoside-diphosphate kinase: ndk.
dAMP <=> dADP. ATP + dAMP <=> ADP + dADP (R01547, EC 2.7.4.3). Catalysed by adenylate kinase: adk.
dAMP => Deoxyadenosine. dAMP + H2O <=> Deoxyadenosine + Orthophosphate (R02088, EC 3.1.3.89). Catalysed by 5'-deoxynucleotidase: yfbR.
Deoxyadenosine => Deoxyinosine. Deoxyadenosine + H2O <=> Deoxyinosine + Ammonia (R02556, EC 3.5.4.4). Catalysed by adenosine deaminase: ACOJR9_04250.

This pathway is Nucleotide metabolism - Alteromonas ulvae.
KEGG pathway auv01232
Class: Pathway map

Modules complete in this genome
Adenine ribonucleotide biosynthesis, IMP => ADP,ATP (M00049)
Guanine ribonucleotide biosynthesis, IMP => GDP,GTP (M00050)
Pyrimidine ribonucleotide biosynthesis, UMP => UDP/UTP,CDP/CTP (M00052)
Deoxyribonucleotide biosynthesis, ADP/GDP/CDP/UDP => dATP/dGTP/dCTP/dUTP (M00053)
Guanine ribonucleotide degradation, GMP => Urate (M00959)
